One subsystem of AGORA2 Bacillus cereus H3081 97, a genome-scale metabolic model of Bacillus cereus H3081 97, version 2.01: 16 reactions and 22 genes.

1. 2-Hydroxy-3-oxoadipate glyoxylate-lyase (carboxylating)
   2-Hydroxy-3-oxoadipate + CO2 <-> 2-Oxoglutarate + glyoxylate + H+  (cytosol)
   Genes: WP_001059240.1 or BCH308197_RS18155

2. glu-L[c]:ferredoxin oxidoreductase (transaminating), EC 1.4.7.1
   Oxidized ferredoxin + 2 L-glutamate <-> 2-Oxoglutarate + Reduced ferredoxin + L-glutamine  (cytosol)
   Genes: BCH308197_RS13940

3. Glyoxylate Oxidase
   glyoxylate + H2O + NAD+ -> 2 H+ + NADH + oxalate(2-)  (cytosol)
   Genes: WP_000716451.1 or BCH308197_RS21100 or WP_000116810.1

4. Glyoxylate:NADP+ oxidoreductase (CoA-oxalylating)
   CoA + glyoxylate + NADP+ <-> NADPH + oxalyl-CoA  (cytosol)
   Genes: WP_001081130.1

5. Glyoxylate synthase, reversible, EC 2.3.3.9
   CoA + H+ + L-malate <-> Acetyl-CoA + glyoxylate + H2O  (cytosol)
   Genes: BCH308197_RS16060

6. Glycolate dehydrogenase (NAD), EC 1.1.1.26
   glyoxylate + H+ + NADH -> glycolate + NAD+  (cytosol)
   Genes: ((BCH308197_RS21765 or BCH308197_RS15570) and (BCH308197_RS15570 or BCH308197_RS21765)) or (BCH308197_RS21765 or BCH308197_RS15570)

7. Glycolate oxidase, EC 1.1.3.15
   glycolate + O2 -> glyoxylate + Hydrogen peroxide  (cytosol)
   Genes: (WP_000241461.1 or WP_000209638.1) or (BCH308197_RS21155 and BCH308197_RS03590)

8. Glycolate Dehydrogenase (NADP), EC 1.1.1.79
   glyoxylate + H+ + NADPH -> glycolate + NADP+  (cytosol)
   Genes: (BCH308197_RS21765 or BCH308197_RS15570) and (BCH308197_RS15570 or BCH308197_RS21765)

9. Glycolate oxidase, EC 1.1.3.15
   glycolate + Ubiquinone-8 -> glyoxylate + Ubiquinol-8  (cytosol)
   Genes: unknown gene and BCH308197_RS03590 and unknown gene

10. Glycolate oxidase, EC 1.1.3.15
   glycolate + Menaquinone 8 -> glyoxylate + Menaquinol 8  (cytosol)
   Genes: unknown gene and BCH308197_RS03590 and unknown gene

11. Glycolate oxidase, EC 1.1.3.15
   2-Demethylmenaquinone 8 + glycolate -> 2-Demethylmenaquinol 8 + glyoxylate  (cytosol)
   Genes: unknown gene and BCH308197_RS03590 and unknown gene

12. (R)-3-Hydroxybutanoyl-CoA:NADP+ oxidoreductase
   (R)-3-hydroxybutanoyl-CoA(4-) + NADP+ <-> Acetoacetyl-CoA + H+ + NADPH  (cytosol)
   Genes: (WP_000250412.1 or BCH308197_RS21265) or (WP_000250412.1 or BCH308197_RS21265)

13. Formate Dehydrogenase, EC 1.2.1.2
   Formate + NAD+ -> CO2 + NADH  (cytosol)
   Genes: BCH308197_RS10605 or BCH308197_RS10590

14. Phosphoglycolate Phosphatase, EC 3.1.3.18
   2-phosphonatoglycolate(3-) + H2O -> glycolate + phosphate  (cytosol)
   Genes: WP_001024262.1 or BCH308197_RS25160 or WP_000288837.1

15. tartronate semialdehyde reductase irreversible
   2-Hydroxy-3-oxopropanoate + H+ + NADH -> D-glycerate + NAD+  (cytosol)
   Genes: BCH308197_RS20570 or BCH308197_RS20570

16. tartronate semialdehyde reductase, NADP, EC 1.1.1.60
   2-Hydroxy-3-oxopropanoate + H+ + NADPH <-> D-glycerate + NADP+  (cytosol)
   Genes: BCH308197_RS20570 or BCH308197_RS20570

Subsystem: Glyoxylate and dicarboxylate metabolism